# Vitamin B6 metabolism - Staphylococcus epidermidis ATCC 12228
KEGG pathway sep00750
Organism: Staphylococcus epidermidis ATCC 12228 (Prokaryotes > Bacteria > Bacilli > Staphylococcus)
Derived from the reference map by orthology, which does not show that the pathway is active here.
Class: Metabolism > Metabolism of cofactors and vitamins

[Reactions]
- D-Ribose 5-phosphate + D-Glyceraldehyde 3-phosphate + L-Glutamine => Pyridoxal phosphate. D-Ribose 5-phosphate + D-Glyceraldehyde 3-phosphate + L-Glutamine <=> Pyridoxal phosphate + L-Glutamate + 3 H2O + Orthophosphate (R10089, EC 4.3.3.6). Catalysed by pyridoxal 5'-phosphate synthase pdxS subunit: SE_2262; pyridoxal 5'-phosphate synthase pdxT subunit: SE_2261.
- O-Phospho-4-hydroxy-L-threonine => 4-Hydroxy-L-threonine. O-Phospho-4-hydroxy-L-threonine + H2O <=> 4-Hydroxy-L-threonine + Orthophosphate (R05086, EC 4.2.3.1). Catalysed by threonine synthase: SE_1010.
- Pyridoxal => Pyridoxal phosphate. ATP + Pyridoxal <=> ADP + Pyridoxal phosphate (R00174, EC 2.7.1.35). Catalysed by pyridoxine kinase: SE_0349.
- Pyridoxine => Pyridoxine phosphate. ATP + Pyridoxine <=> ADP + Pyridoxine phosphate (R01909, EC 2.7.1.35). Catalysed by pyridoxine kinase: SE_0349.
- Pyridoxamine => Pyridoxamine phosphate. ATP + Pyridoxamine <=> ADP + Pyridoxamine phosphate (R02493, EC 2.7.1.35). Catalysed by pyridoxine kinase: SE_0349.

[Modules complete in this genome]
- Pyridoxal phosphate biosynthesis, R5P + glyceraldehyde-3P + glutamine => pyridoxal-P (M00916)
